One subsystem of AGORA2 Klebsiella pneumoniae 1191100241, a genome-scale metabolic model of Klebsiella pneumoniae 1191100241, version 2.01: 3 reactions and 3 genes.
Reactions are grouped by the subsystem they have in other AGORA2 strains.

- 6,7-dihydrobiopterin + proton + Nicotinamide adenine dinucleotide - reduced → Nicotinamide adenine dinucleotide + 5,6,7,8-tetrahydrobiopterin in the cytoplasm. 6, 7-Dihydropteridine Reductase (EC 1.5.1.34), encoded by ISC_RS0104140.
- GTP + Water → 7,8-dihydroneopterin 3-triphosphate(4-) + Formate + proton in the cytoplasm. GTP Cyclohydrolase I (EC 3.5.4.16), encoded by WP_019725441.1 or ISC_RS0121915.
- 6,7-dihydrobiopterin + proton + Nicotinamide adenine dinucleotide phosphate - reduced → Nicotinamide adenine dinucleotide phosphate + 5,6,7,8-tetrahydrobiopterin in the cytoplasm. NADPH:6, 7-Dihydropteridine Oxidoreductase Ec:1.5.1.34, encoded by ISC_RS0104140.

Subsystem: Tetrahydrobiopterin metabolism